One subsystem of Youngiibacter_fragilis_232_101_SEED_model (sandialabs/RetSynth), a genome-scale metabolic model of Youngiibacter fragilis: 58 reactions and 46 genes.
The model file names no subsystems; reactions are grouped by the subsystem or pathway that their identifiers have in BiGG, VMH, KEGG or MetaCyc, so a group may be only a fragment of its pathway.

1. Ribonucleotide reductase: ATP, EC 1.17.4.2
   ATP + trdrd → trdox + H2O + dATP  (cytosol_0)
   Genes: kb|g.216537.CDS.2103

2. ATP:nucleoside-diphosphate phosphatransferase, EC 2.7.4.6
   ATP + dADP ⇌ dATP + ADP  (cytosol_0)
   Genes: kb|g.216537.CDS.2297

3. ATP:GTP 3'-pyrophosphotransferase, EC 2.7.6.5
   ATP + GTP ⇌ AMP + Guanosine 5'-triphosphate,3'-diphosphate  (cytosol_0)
   Genes: kb|g.216537.CDS.2057 or kb|g.216537.CDS.3128

4. Guanosine-3',5'-bis(diphosphate) 3'-pyrophosphohydrolase, EC 3.1.7.2
   Guanosine 3',5'-bis(diphosphate) + H2O → PPi + GDP  (cytosol_0)
   Genes: kb|g.216537.CDS.3768

5. ATP:AMP phosphotransferase, EC 2.7.4.3
   dAMP + ATP ⇌ dADP + ADP  (cytosol_0)
   Genes: kb|g.216537.CDS.1107

6. 2'-Deoxyadenosine 5'-monophosphate phosphohydrolase, EC 3.1.3.5
   dAMP + H2O → Deoxyadenosine + H+ + Phosphate  (cytosol_0)
   Genes: kb|g.216537.CDS.3189

7. Deoxyadenosine:orthophosphate ribosyltransferase, EC 2.4.2.4
   Deoxyadenosine + H+ + Phosphate ⇌ Adenine + deoxyribose-1-phosphate  (cytosol_0)
   Genes: kb|g.216537.CDS.3272

8. Adenosine:orthophosphate ribosyltransferase, EC 2.4.2.1
   H+ + Adenosine + Phosphate ⇌ Ribose 1-phosphate + Adenine  (cytosol_0)
   Genes: kb|g.216537.CDS.3272

9. Adenosine ribohydrolase, EC 3.2.2.8
   H2O + Adenosine ⇌ D-Ribose + Adenine  (cytosol_0)
   Genes: kb|g.216537.CDS.1259 or kb|g.216537.CDS.1062 or kb|g.216537.CDS.1037 or kb|g.216537.CDS.1927

10. Inosine ribohydrolase, EC 3.2.2.8
   Inosine + H2O ⇌ HYXN + D-Ribose  (cytosol_0)
   Genes: kb|g.216537.CDS.1259 or kb|g.216537.CDS.1062 or kb|g.216537.CDS.1037 or kb|g.216537.CDS.1927

11. Guanosine ribohydrolase, EC 3.2.2.8
   H2O + Guanosine ⇌ Guanine + D-Ribose  (cytosol_0)
   Genes: kb|g.216537.CDS.1259 or kb|g.216537.CDS.1062 or kb|g.216537.CDS.1037 or kb|g.216537.CDS.1927

12. Xanthosine ribohydrolase, EC 3.2.2.8
   H2O + Xanthosine ⇌ D-Ribose + XAN  (cytosol_0)
   Genes: kb|g.216537.CDS.1259 or kb|g.216537.CDS.1062 or kb|g.216537.CDS.1037 or kb|g.216537.CDS.1927

13. Xanthosine:orthophosphate ribosyltransferase, EC 2.4.2.1
   H+ + Xanthosine + Phosphate ⇌ Ribose 1-phosphate + XAN  (cytosol_0)
   Genes: kb|g.216537.CDS.3272

14. xanthine:NAD+ oxidoreductase, EC 1.1.1.204
   XAN + H2O + NAD → H+ + Urate + NADH  (cytosol_0)
   Genes: unknown gene and kb|g.216537.CDS.2106 and kb|g.216537.CDS.3360

15. Xanthine:NAD+ oxidoreductase, EC 1.1.1.204
   HYXN + H2O + NAD ⇌ H+ + XAN + NADH  (cytosol_0)
   Genes: kb|g.216537.CDS.2106 or kb|g.216537.CDS.3360

16. XMP:pyrophosphate phosphoribosyltransferase, EC 2.4.2.22
   XAN + PRPP → XMP + PPi  (cytosol_0)
   Genes: (kb|g.216537.CDS.2287 or kb|g.216537.CDS.3626 or kb|g.216537.CDS.1465) or kb|g.216537.CDS.832

17. Xanthosine-5'-phosphate:L-glutamine amido-ligase (AMP-forming), EC 6.3.5.2
   ATP + XMP + H2O + L-Glutamine → H+ + AMP + GMP + PPi + L-Glutamate  (cytosol_0)
   Genes: kb|g.216537.CDS.3153

18. ATP:(d)GMP phosphotransferase, EC 2.7.4.8
   ATP + GMP ⇌ ADP + GDP  (cytosol_0)
   Genes: kb|g.216537.CDS.65 or kb|g.216537.CDS.796

19. Guanosine 5'-monophosphate phosphohydrolase, EC 3.1.3.5
   GMP + H2O → H+ + Phosphate + Guanosine  (cytosol_0)
   Genes: kb|g.216537.CDS.3189

20. guanosine:orthophosphate ribosyltransferase, EC 2.4.2.15
   H+ + Phosphate + Guanosine ⇌ Ribose 1-phosphate + Guanine  (cytosol_0)
   Genes: kb|g.216537.CDS.3272

21. Deoxyguanosine:orthophosphate ribosyltransferase, EC 2.4.2.4
   H+ + Phosphate + Deoxyguanosine ⇌ Guanine + deoxyribose-1-phosphate  (cytosol_0)
   Genes: kb|g.216537.CDS.3272

22. GMP:pyrophosphate phosphoribosyltransferase, EC 2.4.2.7
   Guanine + PRPP → GMP + PPi  (cytosol_0)
   Genes: kb|g.216537.CDS.2287 or kb|g.216537.CDS.3626 or kb|g.216537.CDS.1465

23. Guanine aminohydrolase, EC 3.5.4.3
   Guanine + H+ + H2O → XAN + NH3  (cytosol_0)
   Genes: kb|g.216537.CDS.2675 or kb|g.216537.CDS.1199

24. Deoxyinosine:orthophosphate ribosyltransferase, EC 2.4.2.4
   H+ + Deoxyinosine + Phosphate ⇌ HYXN + deoxyribose-1-phosphate  (cytosol_0)
   Genes: kb|g.216537.CDS.3272

25. IMP:pyrophosphate phosphoribosyltransferase, EC 2.4.2.8
   HYXN + PRPP → IMP + PPi  (cytosol_0)
   Genes: kb|g.216537.CDS.2287 or kb|g.216537.CDS.3626 or kb|g.216537.CDS.1465

26. IMP 1,2-hydrolase (decyclizing), EC 3.5.4.10
   IMP + H2O ⇌ FAICAR  (cytosol_0)
   Genes: kb|g.216537.CDS.3018 and kb|g.216537.CDS.3018

27. 10-Formyltetrahydrofolate:5'-phosphoribosyl-5-amino-4-, EC 2.1.2.3
   10-Formyltetrahydrofolate + AICAR ⇌ Tetrahydrofolate + FAICAR  (cytosol_0)
   Genes: kb|g.216537.CDS.3018 and kb|g.216537.CDS.3018

28. 10-Formyltetrahydrofolate:5'-phosphoribosylglycinamide, EC 2.1.2.2
   10-Formyltetrahydrofolate + GAR ⇌ H+ + Tetrahydrofolate + N-Formyl-GAR  (cytosol_0)
   Genes: kb|g.216537.CDS.3039

29. 5'-Phosphoribosylformylglycinamide:L-glutamine amido-ligase, EC 6.3.5.3
   ATP + H2O + L-Glutamine + N-Formyl-GAR → H+ + 5'-Phosphoribosylformylglycinamidine + Phosphate + L-Glutamate + ADP  (cytosol_0)
   Genes: unknown gene and kb|g.216537.CDS.3440 and kb|g.216537.CDS.3440

30. 2-(Formamido)-N1-(5-phosphoribosyl)acetamidine cyclo-ligase, EC 6.3.3.1
   ATP + 5'-Phosphoribosylformylglycinamidine ⇌ H+ + Phosphate + ADP + AIR  (cytosol_0)
   Genes: kb|g.216537.CDS.3253

31. IMP:NAD+ oxidoreductase, EC 1.1.1.205
   IMP + H2O + NAD ⇌ H+ + XMP + NADH  (cytosol_0)
   Genes: kb|g.216537.CDS.1643 or kb|g.216537.CDS.3070

32. Xanthosine 5'-phosphate phosphohydrolase, EC 3.1.3.5
   H2O + XMP → H+ + Xanthosine + Phosphate  (cytosol_0)
   Genes: kb|g.216537.CDS.3189

33. IMP:L-aspartate ligase (GDP-forming), EC 6.3.4.4
   IMP + L-Aspartate + GTP → 2 H+ + Phosphate + Adenylosuccinate + GDP  (cytosol_0)
   Genes: kb|g.216537.CDS.1545

34. N6-(1,2-Dicarboxyethyl)AMP AMP-lyase, EC 4.3.2.2
   Adenylosuccinate ⇌ AMP + Fumarate  (cytosol_0)
   Genes: kb|g.216537.CDS.2061

35. 1-(5'-Phosphoribosyl)-5-amino-4-(N-succinocarboxamide)-imidazole, EC 4.3.2.2
   SAICAR ⇌ AICAR + Fumarate  (cytosol_0)
   Genes: kb|g.216537.CDS.2061

36. Inosine 5'-monophosphate phosphohydrolase, EC 3.1.3.5
   IMP + H2O → Inosine + H+ + Phosphate  (cytosol_0)
   Genes: kb|g.216537.CDS.3189

37. inosine:orthophosphate ribosyltransferase, EC 2.4.2.15
   Inosine + H+ + Phosphate ⇌ Ribose 1-phosphate + HYXN  (cytosol_0)
   Genes: kb|g.216537.CDS.3272

38. Adenine aminohydrolase, EC 3.5.4.2
   H+ + Adenine + H2O → HYXN + NH3  (cytosol_0)
   Genes: kb|g.216537.CDS.51 or kb|g.216537.CDS.220

39. AMP:pyrophosphate phosphoribosyltransferase, EC 2.4.2.7
   Adenine + PRPP → AMP + PPi  (cytosol_0)
   Genes: kb|g.216537.CDS.2433

40. 1-(5-Phosphoribosyl)-5-amino-4-carboxyimidazole:L-aspartate ligase, EC 6.3.2.6
   5'-Phosphoribosyl-4-carboxy-5-aminoimidazole + ATP + L-Aspartate → 2 H+ + Phosphate + ADP + SAICAR  (cytosol_0)
   Genes: kb|g.216537.CDS.3292

41. ADPribose ribophosphohydrolase, EC 3.6.1.13
   H2O + ADPribose → AMP + ribose-5-phosphate  (cytosol_0)
   Genes: kb|g.216537.CDS.1322 or kb|g.216537.CDS.3151

42. ATP:nucleoside-diphosphate phosphatransferase, EC 2.7.4.6
   ATP + IDP ⇌ ITP + ADP  (cytosol_0)
   Genes: kb|g.216537.CDS.2297

43. Ribonucleotide reductase: GTP, EC 1.17.4.2
   GTP + trdrd → dGTP + trdox + H2O  (cytosol_0)
   Genes: kb|g.216537.CDS.2103

44. dGTP triphosphohydrolase, EC 3.1.5.1
   dGTP + H2O ⇌ H+ + Deoxyguanosine + Triphosphate  (cytosol_0)
   Genes: kb|g.216537.CDS.2842

45. ATP:nucleoside-diphosphate phosphatransferase, EC 2.7.4.6
   ATP + dGDP ⇌ dGTP + ADP  (cytosol_0)
   Genes: kb|g.216537.CDS.2297

46. 5-Phosphoribosylamine:pyrophosphate phosphoribosyltransferase, EC 2.4.2.14
   H2O + L-Glutamine + PRPP → 5-Phosphoribosylamine + PPi + L-Glutamate  (cytosol_0)
   Genes: kb|g.216537.CDS.3365

47. 5-Phospho-D-ribosylamine:glycine ligase (ADP-forming), EC 6.3.4.13
   ATP + 5-Phosphoribosylamine + Glycine → H+ + GAR + Phosphate + ADP  (cytosol_0)
   Genes: kb|g.216537.CDS.3178

48. ATP:AMP phosphotransferase, EC 2.7.4.3
   AMP + ATP ⇌ 2 ADP  (cytosol_0)
   Genes: kb|g.216537.CDS.1107

49. 1-(5-Phospho-D-ribosyl)-5-amino-4-imidazolecarboxylate carboxy-lyase, EC 4.1.1.21
   5'-Phosphoribosyl-4-carboxy-5-aminoimidazole + H+ → CO2 + AIR  (cytosol_0)
   Genes: kb|g.216537.CDS.2510 or (kb|g.216537.CDS.2233 or kb|g.216537.CDS.3496)

50. ATP pyrophosphate-lyase (cyclizing), EC 4.6.1.1
   ATP → cAMP + PPi  (cytosol_0)
   Genes: kb|g.216537.CDS.2410

51. 2'-Deoxyguanosine 5'-monophosphate phosphohydrolase, EC 3.1.3.5
   dGMP + H2O → H+ + Phosphate + Deoxyguanosine  (cytosol_0)
   Genes: kb|g.216537.CDS.3189

52. ATP:(d)GMP phosphotransferase, EC 2.7.4.8
   dGMP + ATP ⇌ dGDP + ADP  (cytosol_0)
   Genes: kb|g.216537.CDS.65 or kb|g.216537.CDS.796

53. Adenosine 5'-monophosphate phosphohydrolase, EC 3.1.3.5
   AMP + H2O → H+ + Adenosine + Phosphate  (cytosol_0)
   Genes: kb|g.216537.CDS.3189

54. ATP:nucleoside-diphosphate phosphatransferase, EC 2.7.4.6
   ATP + GDP ⇌ GTP + ADP  (cytosol_0)
   Genes: kb|g.216537.CDS.2297

55. ATP:carbamate phosphotransferase, EC 2.7.2.2
   ATP + NH3 + CO2 ⇌ H+ + Carbamoylphosphate + ADP  (cytosol_0)
   Genes: kb|g.216537.CDS.1770 or kb|g.216537.CDS.2778

56. ATP phosphohydrolase (protein-secreting), EC 3.6.3.50
   ATP + H2O → H+ + Phosphate + ADP  (cytosol_0)
   Genes: unknown gene

57. rxn04457
   H+ + 5-Hydroxy-2-oxo-4-ureido-2,5-dihydro-1H-imidazole-5-carboxylate → CO2 + (R)-Allantoin  (cytosol_0)
   Genes: unknown gene

58. rxn04456, EC 4.1.1.-
   H+ + 5-Hydroxy-2-oxo-4-ureido-2,5-dihydro-1H-imidazole-5-carboxylate → Allantoin + CO2  (cytosol_0)
   Genes: unknown gene

Subsystem: Purine metabolism